Pathway: Degradation of aromatic compounds - Jannaschia ovalis
KEGG pathway jov01220
Organism: Jannaschia ovalis (Prokaryotes > Bacteria > Alphaproteobacteria > Jannaschia)
Projected from a reference pathway through KEGG orthologs, so not all of it need apply to this organism.
Only part of this genome's gene assignments is listed here.
Class: Pathway map

[Reactions]
* 2-Oxo-2,3-dihydrofuran-5-acetate => 3-Oxoadipate. 2-Oxo-2,3-dihydrofuran-5-acetate + H2O <=> 3-Oxoadipate (R02991, EC 3.1.1.24). Catalysed by 3-oxoadipate enol-lactonase: pcaD (P8627_05800).
* 3,4-Dihydroxybenzoate => 3-Carboxy-cis,cis-muconate. 3,4-Dihydroxybenzoate + Oxygen <=> 3-Carboxy-cis,cis-muconate (R01631, EC 1.13.11.3). Catalysed by protocatechuate 3,4-dioxygenase, alpha subunit: pcaG (P8627_13700); protocatechuate 3,4-dioxygenase, beta subunit: pcaH (P8627_13705).
* 4-Hydroxybenzoate => 3,4-Dihydroxybenzoate. 4-Hydroxybenzoate + Oxygen + NADPH + H+ <=> 3,4-Dihydroxybenzoate + NADP+ + H2O (R01298, EC 1.14.13.2). Catalysed by p-hydroxybenzoate 3-monooxygenase: pobA (P8627_05795).
* 1-Hydroxymethylnaphthalene => 1-Naphthaldehyde. 1-Hydroxymethylnaphthalene + NAD+ <=> 1-Naphthaldehyde + NADH + H+ (R06917, EC 1.1.1.1). Catalysed by S-(hydroxymethyl)glutathione dehydrogenase / alcohol dehydrogenase: P8627_09050.
* (2-Naphthyl)methanol => 2-Naphthaldehyde. (2-Naphthyl)methanol + NAD+ <=> 2-Naphthaldehyde + NADH + H+ (R06927, EC 1.1.1.1). Catalysed by S-(hydroxymethyl)glutathione dehydrogenase / alcohol dehydrogenase: P8627_09050.
